Riboflavin, FMN and FAD metabolism in Burkholderia cepacia
Subsystem of Burkholderia cepacia R1808 SEED model (ModelSEED/ProjectNotebooks), a genome-scale metabolic model of Burkholderia cepacia. It holds 8 reactions and 7 genes.

reaction | equation | compartment | EC | gene rule | PMID
rxn00300: GTP 7,8-8,9-dihydrolase (pyrophosphate-forming) | 3 H2O + GTP → PPi + Formate + H+ + 2,5-Diamino-6-(5'-phosphoribosylamino)-4-pyrimidineone | cytosol | 3.5.4.25 | peg.1777 or peg.2982 or peg.3090 | -
rxn02475: 2,5-Diamino-6-hydroxy-4-(5-phosphoribosylamino)-pyrimidine | H2O + H+ + 2,5-Diamino-6-(5'-phosphoribosylamino)-4-pyrimidineone → NH3 + 5-Amino-6--5-phosphoribosylaminouracil | cytosol | 3.5.4.26 | peg.1780 | -
rxn02474: 5-amino-6-(5-phosphoribitylamino)uracil:NADP+ 1'-oxidoreductase | NADP + 5-Amino-6--5-phosphoribitylaminouracil ⇌ NADPH + H+ + 5-Amino-6--5-phosphoribosylaminouracil | cytosol | 1.1.1.193 | peg.1780 | -
rxn05040: 3,4-Dihydroxy-2-butanone 4-phosphate synthase | D-Ribulose5-phosphate → Formate + H+ + 3-4-dihydroxy-2-butanone4-phosphate | cytosol | 4.1.99.12 | peg.1777 or peg.2982 | -
rxn03080: 6,7-Dimethyl-8-(1-D-ribityl)lumazine:6,7-dimethyl-8-(1-D-ribityl) | 4--1-D-Ribitylamino-5-aminouracil + 3-4-dihydroxy-2-butanone4-phosphate ⇌ 2 H2O + Phosphate + H+ + 6-7-Dimethyl-8--1-D-ribityllumazine | cytosol | 2.5.1.9 | peg.1776 | -
rxn00048: 6,7-Dimethyl-8-(1-D-ribityl)lumazine:6,7-dimethyl-8-(1-D-ribityl) | 2 6-7-Dimethyl-8--1-D-ribityllumazine → Riboflavin + 4--1-D-Ribitylamino-5-aminouracil | cytosol | 2.5.1.9 | peg.1234 | -
rxn00392: ATP:riboflavin 5'-phosphotransferase | ATP + Riboflavin ⇌ ADP + FMN | cytosol | 2.7.1.26 | peg.4335 | -
rxn00122: ATP:FMN adenylyltransferase | ATP + FMN → PPi + FAD | cytosol | 2.7.7.2 | peg.4335 | -